AGORA2 Escherichia coli FDA517: ROS detoxification
Organism: Escherichia coli FDA517
3 reactions and 12 genes.

1. Superoxide Dismutase, EC 1.15.1.1
   2 H+ + 2 superoxide → Hydrogen peroxide + O2  (cytosol)
   Genes: ECFDA517_RS26955 or (ECFDA517_RS13420 or WP_000007283.1) or (ECFDA517_RS07440 or ECFDA517_RS13370) or WP_001297064.1 or WP_001296937.1

2. hydrogen peroxide reductase (thioredoxin), EC 1.11.1.7
   Hydrogen peroxide + Reduced thioredoxin → 2 H2O + Oxidized thioredoxin  (cytosol)
   Genes: ECFDA517_RS26270

3. Hydrogen-Peroxide:Hydrogen-Peroxide Oxidoreductase Ec:1.11.1.6
   2 Hydrogen peroxide → 2 H2O + O2  (cytosol)
   Genes: (WP_000488340.1 or ECFDA517_RS27175 or ECFDA517_RS13815 or ECFDA517_RS02575) or (ECFDA517_RS02575 or ECFDA517_RS13815 or ECFDA517_RS27175 or WP_000488340.1)

Genes: ECFDA517_RS26955, ECFDA517_RS13420, WP_000007283.1, ECFDA517_RS07440, ECFDA517_RS13370, WP_001297064.1, WP_001296937.1, ECFDA517_RS26270, WP_000488340.1, ECFDA517_RS27175, ECFDA517_RS13815, ECFDA517_RS02575